Pathway: Ubiquinone and other terpenoid-quinone biosynthesis - Staphylococcus aureus CA-347 (MRSA)
KEGG pathway sauc00130
Organism: Staphylococcus aureus CA-347 (MRSA) (Prokaryotes > Bacteria > Bacilli > Staphylococcus)
The steps and any description are KEGG's general ones. This genome's genes are matched to them by orthology.
Class: Metabolism > Metabolism of cofactors and vitamins

Ubiquinone (UQ), also called coenzyme Q, and plastoquinone (PQ) are electron carriers in oxidative phosphorylation and photosynthesis, respectively. The quinoid nucleus of ubiquinone is derived from the shikimate pathway; 4-hydroxybenzoate is directly formed from chorismate in bacteria, while it can be formed from either chorismate or tyrosine in yeast. The following biosynthesis of terpenoid moiety involves reactions of prenylation, decarboxylation, and three hydroxylations alternating with three methylations. The order of these reactions are somewhat different between bacteria and yeast. Phylloquinone (vitamin K1), menaquinone (vitamin K2), and tocopherol (vitamin E) are fat-soluble vitamins. Phylloquinone is a compound present in all photosynthetic plants serving as a cofactor for photosystem I-mediated electron transport. Menaquinone is an obligatory component of the electron-transfer pathway in bacteria.

Menaquinone biosynthesis, chorismate (+ polyprenyl-PP) => menaquinol (module M00116, complete in this genome):
1) Chorismate <=> Isochorismate (R01717, EC 5.4.4.2). Catalysed by menaquinone-specific isochorismate synthase: CA347_959.
2) Isochorismate => 2-Succinyl-5-enolpyruvyl-6-hydroxy-3-cyclohexene-1-carboxylate. Isochorismate + 2-Oxoglutarate <=> 2-Succinyl-5-enolpyruvyl-6-hydroxy-3-cyclohexene-1-carboxylate + CO2 (R08165, EC 2.2.1.9). Catalysed by 2-succinyl-5-enolpyruvyl-6-hydroxy-3-cyclohexene-1-carboxylate synthase: menD (CA347_960).
3) 2-Succinyl-5-enolpyruvyl-6-hydroxy-3-cyclohexene-1-carboxylate => (1R,6R)-6-Hydroxy-2-succinylcyclohexa-2,4-diene-1-carboxylate. 2-Succinyl-5-enolpyruvyl-6-hydroxy-3-cyclohexene-1-carboxylate <=> (1R,6R)-6-Hydroxy-2-succinylcyclohexa-2,4-diene-1-carboxylate + Pyruvate (R08166, EC 4.2.99.20). Catalysed by 2-succinyl-6-hydroxy-2,4-cyclohexadiene-1-carboxylate synthase: menH (CA347_961).
4) (1R,6R)-6-Hydroxy-2-succinylcyclohexa-2,4-diene-1-carboxylate => 2-Succinylbenzoate. 2-Succinylbenzoate + H2O <=> (1R,6R)-6-Hydroxy-2-succinylcyclohexa-2,4-diene-1-carboxylate (R04031, EC 4.2.1.113). Catalysed by o-succinylbenzoate synthase: menC (CA347_1782).
5) 2-Succinylbenzoate => 2-Succinylbenzoyl-CoA. ATP + 2-Succinylbenzoate + CoA <=> AMP + Diphosphate + 2-Succinylbenzoyl-CoA (R04030, EC 6.2.1.26). Catalysed by o-succinylbenzoate---CoA ligase: menE (CA347_1784).
6) 2-Succinylbenzoyl-CoA <=> 1,4-Dihydroxy-2-naphthoyl-CoA. 2-Succinylbenzoyl-CoA <=> 1,4-Dihydroxy-2-naphthoyl-CoA + H2O (R07263, EC 4.1.3.36). Catalysed by naphthoate synthase: menB (CA347_962).
7) 1,4-Dihydroxy-2-naphthoyl-CoA => 1,4-Dihydroxy-2-naphthoate. 1,4-Dihydroxy-2-naphthoyl-CoA + H2O <=> 1,4-Dihydroxy-2-naphthoate + CoA (R07262, EC 3.1.2.28). Catalysed by 1,4-dihydroxy-2-naphthoyl-CoA hydrolase: CA347_865.
8) 1,4-Dihydroxy-2-naphthoate + all-trans-Polyprenyl diphosphate => Demethylmenaquinol. all-trans-Polyprenyl diphosphate + 1,4-Dihydroxy-2-naphthoate <=> Demethylmenaquinol + Diphosphate + CO2 (R10757, EC 2.5.1.74). Catalysed by 1,4-dihydroxy-2-naphthoate polyprenyltransferase: CA347_958.
9) Demethylmenaquinol => Menaquinol. Demethylmenaquinol + S-Adenosyl-L-methionine <=> Menaquinol + S-Adenosyl-L-homocysteine (R09736, EC 2.1.1.163). Catalysed by demethylmenaquinone methyltransferase / 2-methoxy-6-polyprenyl-1,4-benzoquinol methylase: ubiE (CA347_1407).

Further reactions:
2-Methoxy-6-all-trans-polyprenyl-1,4-benzoquinol => 5-Methoxy-2-methyl-3-(all-trans-polyprenyl)benzene-1,4-diol. S-Adenosyl-L-methionine + 2-Methoxy-6-all-trans-polyprenyl-1,4-benzoquinol <=> S-Adenosyl-L-homocysteine + 5-Methoxy-2-methyl-3-(all-trans-polyprenyl)benzene-1,4-diol (R09737, EC 2.1.1.201). Catalysed by demethylmenaquinone methyltransferase / 2-methoxy-6-polyprenyl-1,4-benzoquinol methylase: ubiE.
2-Polyprenyl-6-methoxy-1,4-benzoquinone + S-Adenosyl-L-methionine <=> 2-Polyprenyl-3-methyl-6-methoxy-1,4-benzoquinone + S-Adenosyl-L-homocysteine (R08774). Catalysed by demethylmenaquinone methyltransferase / 2-methoxy-6-polyprenyl-1,4-benzoquinol methylase: ubiE.

Compounds on the reference map, across all species:
L-Tyrosine; 4-Hydroxybenzoate; p-Coumaroyl-CoA; Chorismate; Geranyl diphosphate; Geranylgeranyl diphosphate; Ubiquinol; Ubiquinone; trans-Cinnamate; Homogentisate; 4-Coumarate; Menaquinone; Isochorismate; 3-(4-Hydroxyphenyl)pyruvate; Phylloquinone; alpha-Tocopherol; gamma-Tocopherol; 2-Succinylbenzoate; 4-Hydroxybenzoyl-CoA; 2-Succinylbenzoyl-CoA; Phylloquinol; 1,4-Dihydroxy-2-naphthoate; (R)-3-(4-Hydroxyphenyl)lactate; 4-(beta-D-Glucosyloxy)benzoate; all-trans-Nonaprenyl diphosphate; Phytyl diphosphate; 2-Polyprenylphenol; (1R,6R)-6-Hydroxy-2-succinylcyclohexa-2,4-diene-1-carboxylate; Menaquinol; all-trans-Polyprenyl diphosphate; 4-Hydroxy-3-polyprenylbenzoate; Vitamin K1 epoxide; Spirodilactone; Geranylhydroquinone; 2-Phytyl-1,4-naphthoquinone; delta-Tocopherol; beta-Tocopherol; alpha-Tocotrienol; beta-Tocotrienol; gamma-Tocotrienol; delta-Tocotrienol; 1,4-Dihydroxy-2-naphthoyl-CoA; 2-Methyl-6-phytylquinol; 2,3-Dimethyl-5-phytylquinol; 2-Succinyl-5-enolpyruvyl-6-hydroxy-3-cyclohexene-1-carboxylate; Plastoquinol-9; Futalosine; Dehypoxanthine futalosine; Cyclic dehypoxanthine futalosine; 1,4-Dihydroxy-6-naphthoate; Shikonin; 2-Polyprenyl-6-hydroxyphenol; 2-Polyprenyl-6-methoxyphenol; 3,4-Dihydroxy-5-polyprenylbenzoate; 3-Methoxy-4-hydroxy-5-polyprenylbenzoate; 2-Polyprenyl-3-methyl-6-methoxy-1,4-benzoquinone; 2-Polyprenyl-3-methyl-5-hydroxy-6-methoxy-1,4-benzoquinone; 2-Methyl-6-solanyl-1,4-benzoquinol; Geranyl-hydroxybenzoate; 3''-Hydroxy-geranylhydroquinone; Deoxyshikonin; Dihydroechinofuran; Dihydroshikonofuran; Demethylmenaquinol; 2-Methoxy-6-all-trans-polyprenyl-1,4-benzoquinol; 5-Methoxy-2-methyl-3-(all-trans-polyprenyl)benzene-1,4-diol; 2,3-Epoxymenaquinone; 6-Geranylgeranyl-2-methylbenzene-1,4-diol; 6-Geranylgeranyl-2,3-dimethylbenzene-1,4-diol; 3-[(1-Carboxyvinyl)oxy]benzoate; 6-Amino-6-deoxyfutalosine; Demethylphylloquinol; 3-Demethylubiquinol; 2-Carboxy-1,4-naphthoquinone

Modules complete in this genome:
Menaquinone biosynthesis, chorismate (+ polyprenyl-PP) => menaquinol (M00116)

Related pathways:
Oxidative phosphorylation; Phenylalanine, tyrosine and tryptophan biosynthesis; Terpenoid backbone biosynthesis
